457412.0 (lanl/friendlyNets): Valine, leucine and isoleucine degradation
Organism: Ruminococcus sp. 5_1_39BFAA
4 reactions and 2 genes.
The model file names no subsystems; reactions are grouped by the subsystem or pathway that their identifiers have in BiGG, VMH, KEGG or MetaCyc, so a group may be only a fragment of its pathway.

- Propionyl-CoA + ATP + H2CO3 → D-methylmalonyl-CoA + ADP + Phosphate + H+ in the cytosol. Propanoyl-CoA:carbon-dioxide ligase (ADP-forming) (EC 6.4.1.3), encoded by EES77708.1.
- L-Isoleucine + 2-Oxoglutarate ⇌ 3MOP + L-Glutamate in the cytosol. L-Isoleucine:2-oxoglutarate aminotransferase (EC 2.6.1.42), encoded by EES77104.1.
- L-Valine + 2-Oxoglutarate ⇌ L-Glutamate + 3-Methyl-2-oxobutanoate in the cytosol. L-Valine:2-oxoglutarate aminotransferase (EC 2.6.1.42, 2.6.1.6), encoded by EES77104.1.
- 2-Oxoglutarate + L-Leucine ⇌ 4MOP + L-Glutamate in the cytosol. L-Leucine:2-oxoglutarate aminotransferase (EC 2.6.1.42, 2.6.1.6, 2.6.1.67), encoded by EES77104.1.